One subsystem of filtered-Reactions.tbl (DriesClose/Validation-PaRMMoSaHN), a genome-scale metabolic model of an organism or community that the file does not name: 5 reactions and 4 genes.

1. Isocitrate:NAD+ oxidoreductase (decarboxylating), EC 1.1.1.87, 1.1.1.286
   NAD + Isocitrate => CO2 + NADH + 2-Oxoglutarate  (cytosol)
   Genes: MAHDIM_03780 or MAHDIM_06870

2. L-2-Aminoadipate:2-oxoglutarate aminotransferase, EC 2.6.1.39
   2-Oxoglutarate + L-2-Aminoadipate <=> L-Glutamate + 2-Oxoadipate  (cytosol)
   Genes: MAHDIM_00625 or MAHDIM_10410

3. (1R,2S)-1-hydroxybutane-1,2,4-tricarboxylate:NAD+ oxidoreductase (decarboxylating), EC 1.1.1.87, 1.1.1.286
   NAD + Homoisocitrate => CO2 + NADH + 2-Oxoadipate  (cytosol)
   Genes: MAHDIM_03780 or MAHDIM_06870

4. Isocitrate:NAD+ oxidoreductase (decarboxylating), EC 1.1.1.87, 1.1.1.286
   NAD + D-threo-Isocitric acid => CO2 + NADH + 2-Oxoglutarate  (cytosol)
   Genes: MAHDIM_03780 or MAHDIM_06870

5. Isocitrate:NAD+ oxidoreductase (decarboxylating), EC 1.1.1.87, 1.1.1.286
   NAD + D-erythro-Isocitric acid => CO2 + NADH + 2-Oxoglutarate  (cytosol)
   Genes: MAHDIM_03780 or MAHDIM_06870

Subsystem: L-lysine biosynthesis IV